N-acetylneuraminate and N-acetylmannosamine degradation II in an organism or community that the file does not name
Subsystem of GCA_013009555.1 (dienerlab/2026_strain_course), a genome-scale metabolic model of an organism or community that the file does not name. It holds 6 reactions and 3 genes.

1. N-acetyl-D-glucosamine 2-epimerase (rxn00897_c0), EC 5.1.3.8
   N-Acetyl-D-glucosamine <=> N-Acetyl-D-mannosamine  (cytosol)
   Genes: CP046176_1_3136 or CP046176_1_3224

2. N-Acetylneuraminate pyruvate-lyase (N-acetyl-D-mannosamine-forming) (rxn01322_c0), EC 4.1.3.3
   Neu5Ac <=> Pyruvate + N-Acetyl-D-mannosamine  (cytosol)
   Genes: CP046176_1_3135

3. N-Acetylneuraminate pyruvate-lyase (N-acetyl-D-mannosamine-forming) (rxn15266_c0), EC 4.1.3.3
   5-acetamido-3,5-dideoxy-D-glycero-alpha-D-galacto-non-2-ulopyranosonate <=> Pyruvate + N-Acetyl-D-mannosamine  (cytosol)
   Genes: CP046176_1_3135

4. N-Acetylneuraminate pyruvate-lyase (N-acetyl-D-mannosamine-forming) (rxn15267_c0), EC 4.1.3.3
   5-acetamido-3,5-dideoxy-D-glycero-beta-D-galacto-non-2-ulopyranosonate <=> Pyruvate + N-Acetyl-D-mannosamine  (cytosol)
   Genes: CP046176_1_3135

5. N-acetyl-D-glucosamine 2-epimerase (rxn15161_c0), EC 5.1.3.8
   N-Acetyl-beta-D-glucosamine <=> N-Acetyl-D-mannosamine  (cytosol)
   Genes: CP046176_1_3136 or CP046176_1_3224

6. N-Acyl-D-glucosamine 2-epimerase (rxn06208_c0), EC 5.1.3.8
   N-Acyl-D-glucosamine <=> N-Acyl-D-mannosamine  (cytosol)
   Genes: CP046176_1_3136 or CP046176_1_3224

Genes: CP046176_1_3136, CP046176_1_3224, CP046176_1_3135